SRR9275288.asm1 (Gibbons-Lab/2021_microbiome_course_data): Membrane Lipid Metabolism
Organism: an organism or community that the file does not name
4 reactions and 4 genes.
The model file names no subsystems; reactions are grouped by the subsystem or pathway that their identifiers have in BiGG, VMH, KEGG or MetaCyc, so a group may be only a fragment of its pathway.

- Acetyl-CoA + ATP + Bicarbonate -> ADP + H+ + Malonyl CoA + Phosphate in the cytosol. Acetyl-CoA carboxylase (EC 6.4.1.2), encoded by k141_19_2 or k141_24_88 or (k141_19_2 and k141_24_88).
- Acyl carrier protein + Malonyl CoA <-> CoA + Malonyl-[acyl-carrier protein] in the cytosol. Malonyl-CoA-ACP transacylase (EC 2.3.1.-, 2.3.1.0, 2.3.1.39, 2.3.1.85, 2.3.1.86), encoded by k141_19_1 or (k141_19_1 and k141_35_1).
- Decanoyl-CoA (n-C10:0CoA) + FAD <-> Trans-Dec-2-enoyl-CoA + FADH2 in the cytosol. Acyl-CoA dehydrogenase (decanoyl-CoA) (EC 1.3.99.3), no gene assigned.
- Tetradecenoyl-CoA (n-C14:1CoA) <-> Trans-Tetradec-2-enoyl-CoA in the cytosol. 3-cis-2-trans-enoyl-CoA isomerase (EC 5.3.3.8), no gene assigned.

Genes: k141_19_2, k141_24_88, k141_19_1, k141_35_1